A KEGG organism pathway
Organism: Microbulbifer sp. YPW1 (Prokaryotes > Bacteria > other Gammaproteobacteria > Microbulbifer)
Projected from a reference pathway through KEGG orthologs, so not all of it need apply to this organism.
Only part of this genome's gene assignments is listed here.

Reaction sequence 1 (genes listed for only part of it)
(1) D-Erythrose 4-phosphate <=> 4-Phospho-D-erythronate. D-Erythrose 4-phosphate + NAD+ + H2O <=> 4-Phospho-D-erythronate + NADH + H+ (R01825, EC 1.2.1.72). Catalysed by D-erythrose 4-phosphate dehydrogenase: gap (HUW35_04570).
(2) 4-Phospho-D-erythronate <=> 2-Oxo-3-hydroxy-4-phosphobutanoate. Reaction R04210.
(3) 2-Oxo-3-hydroxy-4-phosphobutanoate <=> O-Phospho-4-hydroxy-L-threonine. O-Phospho-4-hydroxy-L-threonine + 2-Oxoglutarate <=> 2-Oxo-3-hydroxy-4-phosphobutanoate + L-Glutamate (R05085, EC 2.6.1.52). Catalysed by phosphoserine aminotransferase: serC (HUW35_17530).
(4) O-Phospho-4-hydroxy-L-threonine => 2-Amino-3-oxo-4-phosphonooxybutyrate. O-Phospho-4-hydroxy-L-threonine + NAD+ <=> 2-Amino-3-oxo-4-phosphonooxybutyrate + NADH + H+ (R05681, EC 1.1.1.262). Catalysed by 4-hydroxythreonine-4-phosphate dehydrogenase: pdxA (HUW35_08610).
(5) 2-Amino-3-oxo-4-phosphonooxybutyrate => 3-Amino-2-oxopropyl phosphate. 2-Amino-3-oxo-4-phosphonooxybutyrate <=> 3-Amino-2-oxopropyl phosphate + CO2 (R07406, EC 1.1.1.262). Catalysed by 4-hydroxythreonine-4-phosphate dehydrogenase: pdxA.
(6) 3-Amino-2-oxopropyl phosphate => Pyridoxine phosphate. Reaction R05838.
(7) Pyridoxine phosphate => Pyridoxal phosphate. Pyridoxine phosphate + Oxygen <=> Hydrogen peroxide + Pyridoxal phosphate (R00278, EC 1.4.3.5). Catalysed by pyridoxamine 5'-phosphate oxidase: pdxH (HUW35_18390).

Further reactions
* Pyridoxine <=> Pyridoxal. Pyridoxine + Oxygen <=> Pyridoxal + Hydrogen peroxide (R01711, EC 1.4.3.5). Catalysed by pyridoxamine 5'-phosphate oxidase: pdxH.
* Pyridoxamine phosphate => Pyridoxal phosphate. Pyridoxamine phosphate + H2O + Oxygen <=> Pyridoxal phosphate + Ammonia + Hydrogen peroxide (R00277, EC 1.4.3.5). Catalysed by pyridoxamine 5'-phosphate oxidase: pdxH.
* Pyridoxamine <=> Pyridoxal. Pyridoxamine + H2O + Oxygen <=> Pyridoxal + Ammonia + Hydrogen peroxide (R01710, EC 1.4.3.5). Catalysed by pyridoxamine 5'-phosphate oxidase: pdxH.

This pathway is Vitamin B6 metabolism - Microbulbifer sp. YPW1.
KEGG pathway micy00750
Class: Metabolism > Metabolism of cofactors and vitamins
